One subsystem of iECSF_1327 (pascalaldo/bigg_models_data), a genome-scale metabolic model of an organism or community that the file does not name: 71 reactions and 56 genes.

1. enterobacterial common antigen transferase (flippase, cytoplasm to periplasm)
   Undecaprenyl-diphospho N-acetylglucosamine-N-acetylmannosaminuronate-N-acetamido-4,6-dideoxy-D-galactose [cytosol] => Undecaprenyl-diphospho N-acetylglucosamine-N-acetylmannosaminuronate-N-acetamido-4,6-dideoxy-D-galactose [periplasm]
   Genes: ECSF_3632

2. enterobacterial common antigen polymerase (periplasm)
   2 Undecaprenyl-diphospho N-acetylglucosamine-N-acetylmannosaminuronate-N-acetamido-4,6-dideoxy-D-galactose => Undecaprenyl diphosphate + H+ + (enterobacterial common antigen)x2 undecaprenyl-diphosphate  (periplasm)
   Genes: ECSF_3634 and ECSF_3625

3. enterobacterial common antigen polymerase (periplasm)
   (enterobacterial common antigen)x2 undecaprenyl-diphosphate + Undecaprenyl-diphospho N-acetylglucosamine-N-acetylmannosaminuronate-N-acetamido-4,6-dideoxy-D-galactose => (enterobacterial common antigen)x3 undecaprenyl-diphosphate + Undecaprenyl diphosphate + H+  (periplasm)
   Genes: ECSF_3634 and ECSF_3625

4. enterobacterial common antigen polymerase (periplasm)
   (enterobacterial common antigen)x3 undecaprenyl-diphosphate + Undecaprenyl-diphospho N-acetylglucosamine-N-acetylmannosaminuronate-N-acetamido-4,6-dideoxy-D-galactose => Undecaprenyl diphosphate + H+ + (enterobacterial common antigen)x4 undecaprenyl-diphosphate  (periplasm)
   Genes: ECSF_3634 and ECSF_3625

5. enterobacterial common antigen (x4) O-antigen ligase (periplasm)
   core oligosaccharide lipid A + (enterobacterial common antigen)x4 undecaprenyl-diphosphate => Undecaprenyl diphosphate + H+ + (enterobacterial common antigen)x4 core oligosaccharide lipid A  (periplasm)
   Genes: ECSF_3457

6. enterobacterial common antigen (x4) core oligosaccharide lipid A transport via ABC system (periplasm to extracellular)
   H2O [cytosol] + ATP [cytosol] + (enterobacterial common antigen)x4 core oligosaccharide lipid A [periplasm] => ADP [cytosol] + Phosphate [cytosol] + (enterobacterial common antigen)x4 core oligosaccharide lipid A [extracellular space] + H+ [cytosol]
   Genes: ECSF_3032 and ECSF_3033 and ECSF_3031 and ECSF_4149 and ECSF_4150

7. Lipid A core kinase (periplasm)
   Undecaprenyl diphosphate + core oligosaccharide lipid A => core oligosaccharide lipid A diphosphate + Undecaprenyl phosphate  (periplasm)
   Genes: ECSF_2056

8. core oligosaccharide lipid A diphosphate transport via ABC system (periplasm to extracellular)
   H2O [cytosol] + core oligosaccharide lipid A diphosphate [periplasm] + ATP [cytosol] => ADP [cytosol] + Phosphate [cytosol] + H+ [cytosol] + core oligosaccharide lipid A diphosphate [extracellular space]
   Genes: ECSF_3032 and ECSF_3033 and ECSF_3031 and ECSF_4149 and ECSF_4150

9. undecaprenyl phosphate transport (cytoplasm to periplasm)
   Undecaprenyl phosphate [periplasm] => Undecaprenyl phosphate [cytosol]

10. undecaprenyl phosphate-L-Ara4FN transferase
   Undecaprenyl phosphate + uridine 5''-diphospho-{beta}-4-deoxy-4-formamido-L-arabinose => UDP + undecaprenyl phosphate-4-amino-4-formyl-L-arabinose  (cytosol)
   Genes: ECSF_2134

11. undecaprenyl phosphate-L-Ara4FN formylase
   H2O + undecaprenyl phosphate-4-amino-4-formyl-L-arabinose => undecaprenyl phosphate-4-amino-4-deoxy-L-arabinose + Formate  (cytosol)
   Genes: ECSF_2136

12. transport (cytoplasm to periplasm)
   undecaprenyl phosphate-4-amino-4-deoxy-L-arabinose [cytosol] => undecaprenyl phosphate-4-amino-4-deoxy-L-arabinose [periplasm]
   Genes: ECSF_2138 and ECSF_2139

13. 4-amino-4-deoxy-L-arabinotransferase (LPS lipid A modification, periplasmic face of membrane))
   core oligosaccharide lipid A + undecaprenyl phosphate-4-amino-4-deoxy-L-arabinose => Undecaprenyl phosphate + 4-Amino-4-deoxy-L-arabinose modified core oligosaccharide lipid A  (periplasm)
   Genes: ECSF_2137

14. arabinose modified core oligosaccharide lipid A transport via ABC system (periplasm to extracellular)
   H2O [cytosol] + ATP [cytosol] + 4-Amino-4-deoxy-L-arabinose modified core oligosaccharide lipid A [periplasm] => ADP [cytosol] + Phosphate [cytosol] + H+ [cytosol] + 4-Amino-4-deoxy-L-arabinose modified core oligosaccharide lipid A [extracellular space]
   Genes: ECSF_3032 and ECSF_3033 and ECSF_3031 and ECSF_4149 and ECSF_4150

15. KDO(2)-lipid IV A transport via ABC system (periplasm to extracellular)
   H2O [cytosol] + KDO(2)-lipid IV(A) [periplasm] + ATP [cytosol] => ADP [cytosol] + Phosphate [cytosol] + KDO(2)-lipid IV(A) [extracellular space] + H+ [cytosol]
   Genes: ECSF_3032 and ECSF_3033 and ECSF_3031 and ECSF_4149 and ECSF_4150

16. 3-deoxy -D-manno-octulosonic -acid 8-phosphate synthase, EC 2.5.1.55
   H2O + Phosphoenolpyruvate + D-Arabinose 5-phosphate => 3-Deoxy-D-manno-octulosonate 8-phosphate + Phosphate  (cytosol)
   Genes: ECSF_1191

17. 3-deoxy-manno-octulosonate-8-phosphatase, EC 3.1.3.45
   H2O + 3-Deoxy-D-manno-octulosonate 8-phosphate => Phosphate + 3-Deoxy-D-manno-2-octulosonate  (cytosol)
   Genes: ECSF_3030

18. 3-deoxy-manno-octulosonate cytidylyltransferase, EC 2.7.7.38
   3-Deoxy-D-manno-2-octulosonate + CTP => Diphosphate + CMP-3-deoxy-D-manno-octulosonate  (cytosol)
   Genes: ECSF_0839

19. 3-deoxy-D-manno-octulosonic acid transferase, EC 2.4.99.12
   2,3,2'3'-Tetrakis(beta-hydroxymyristoyl)-D-glucosaminyl-1,6-beta-D-glucosamine 1,4'-bisphosphate + CMP-3-deoxy-D-manno-octulosonate => CMP + KDO-lipid IV(A) + H+  (cytosol)
   Genes: ECSF_3469

20. 3-deoxy-D-manno-octulosonic acid transferase, EC 2.4.99.13
   KDO-lipid IV(A) + CMP-3-deoxy-D-manno-octulosonate => CMP + KDO(2)-lipid IV(A) + H+  (cytosol)
   Genes: ECSF_3469

21. Endotoxin Synthesis (lauroyl transferase), EC 2.3.1.241
   Dodecanoyl-ACP (n-C12:0ACP) + KDO(2)-lipid IV(A) => acyl carrier protein + KDO(2)-lipid IV(A) with laurate  (cytosol)
   Genes: ECSF_0953

22. UDP-N-acetylglucosamine acyltransferase, EC 2.3.1.129
   (R)-3-Hydroxytetradecanoyl-[acyl-carrier protein] + UDP-N-acetyl-D-glucosamine <=> acyl carrier protein + UDP-3-O-(3-hydroxytetradecanoyl)-N-acetylglucosamine  (cytosol)
   Genes: ECSF_0993 and ECSF_0196

23. UDP-3-O-acetylglucosamine deacetylase, EC 3.5.1.108
   H2O + UDP-3-O-(3-hydroxytetradecanoyl)-N-acetylglucosamine => Acetate + UDP-3-O-(3-hydroxytetradecanoyl)-D-glucosamine  (cytosol)
   Genes: ECSF_0106

24. UDP-3-O-(3-hydroxymyristoyl)glucosamine acyltransferase, EC 2.3.1.191
   (R)-3-Hydroxytetradecanoyl-[acyl-carrier protein] + UDP-3-O-(3-hydroxytetradecanoyl)-D-glucosamine => UDP-2,3-bis(3-hydroxytetradecanoyl)glucosamine + H+ + acyl carrier protein  (cytosol)
   Genes: ECSF_0194

25. Lipid A disaccaride synthase, EC 2.4.1.182
   2,3-Bis(3-hydroxytetradecanoyl)-beta-D-glucosaminyl 1-phosphate + UDP-2,3-bis(3-hydroxytetradecanoyl)glucosamine => H+ + UDP + Lipid A Disaccharide  (cytosol)
   Genes: ECSF_0197

26. Tetraacyldisaccharide 4'kinase, EC 2.7.1.130
   Lipid A Disaccharide + ATP => ADP + 2,3,2'3'-Tetrakis(beta-hydroxymyristoyl)-D-glucosaminyl-1,6-beta-D-glucosamine 1,4'-bisphosphate + H+  (cytosol)
   Genes: ECSF_0836

27. UDP-sugar hydrolase, EC 3.6.1.54
   UDP-2,3-bis(3-hydroxytetradecanoyl)glucosamine + H2O => 2 H+ + 2,3-Bis(3-hydroxytetradecanoyl)-beta-D-glucosaminyl 1-phosphate + UMP  (cytosol)
   Genes: ECSF_0487

28. Endotoxin Synthesis (myristoyl transferase), EC 2.3.1.243
   Myristoyl-ACP (n-C14:0ACP) + KDO(2)-lipid IV(A) with laurate => acyl carrier protein + KDO(2)-lipid (A)  (cytosol)
   Genes: ECSF_1713

29. heptosyltransferase I (LPS core synthesis), EC 2.4
   ADP-L-glycero-D-manno-heptose + KDO(2)-lipid (A) => ADP + H+ + heptosyl-kdo2-lipidA  (cytosol)
   Genes: ECSF_3456

30. heptosyltransferase II (LPS core synthesis), EC 2
   ADP-L-glycero-D-manno-heptose + heptosyl-kdo2-lipidA => ADP + heptosyl-heptosyl-kdo2-lipidA + H+  (cytosol)
   Genes: ECSF_3455

31. LPS heptose kinase I (LPS core synthesis)
   heptosyl-heptosyl-kdo2-lipidA + ATP => phospho-heptosyl-heptosyl-kdo2-lipidA + ADP + H+  (cytosol)
   Genes: ECSF_3465

32. heptosyltransferase III (LPS core synthesis)
   phospho-heptosyl-heptosyl-kdo2-lipidA + ADP-L-glycero-D-manno-heptose => ADP + H+ + heptosyl-phospho-heptosyl-heptosyl-kdo2-lipidA  (cytosol)
   Genes: ECSF_3467

33. LPS heptose kinase II (LPS core synthesis)
   ATP + heptosyl-phospho-heptosyl-heptosyl-kdo2-lipidA => ADP + phospho-heptosyl-phospho-heptosyl-heptosyl-kdo2-lipidA + H+  (cytosol)
   Genes: ECSF_3460

34. 3-deoxy-D-manno-octulosonic acid transferase III (LPS core biosynthesis)
   phospho-heptosyl-phospho-heptosyl-heptosyl-kdo2-lipidA + CMP-3-deoxy-D-manno-octulosonate => CMP + H+ + kdo-phospho-heptosyl-phospho-heptosyl-heptosyl-kdo2-lipidA  (cytosol)
   Genes: ECSF_3459

35. rhamnosyltransferase I (LPS core biosynthesis)
   dTDP-L-rhamnose + kdo-phospho-heptosyl-phospho-heptosyl-heptosyl-kdo2-lipidA => dTDP + inner core oligosaccharide lipid A (E coli) + H+  (cytosol)
   Genes: ECSF_3464

36. glucosyltransferase I (LPS core synthesis)
   UDPglucose + inner core oligosaccharide lipid A (E coli) => glucosyl-inner core oligosaccharide lipid A + UDP + H+  (cytosol)
   Genes: ECSF_3466

37. galactosyltransferase I (LPS core synthesis)
   UDPglucose + glucosyl-inner core oligosaccharide lipid A => galactosyl-glucosyl-inner core oligosaccharide lipid A + UDP + H+  (cytosol)
   Genes: ECSF_3463

38. glucosyltransferase II (LPS core synthesis)
   UDPglucose + galactosyl-glucosyl-inner core oligosaccharide lipid A => glucosyl-galactosyl-glucosyl-inner core oligosaccharide lipid A + UDP + H+  (cytosol)
   Genes: ECSF_3462

39. glucosyltransferase III (LPS core synthesis)
   UDPglucose + glucosyl-galactosyl-glucosyl-inner core oligosaccharide lipid A => UDP + H+ + glucosyl-glucosyl-galactosyl-glucosyl-inner core oligosaccharide lipid A  (cytosol)
   Genes: ECSF_3461

40. heptosyltransferase IV (LPS core synthesis), EC 2.4.1.56
   ADP-L-glycero-D-manno-heptose + glucosyl-glucosyl-galactosyl-glucosyl-inner core oligosaccharide lipid A => ADP + core oligosaccharide lipid A + H+  (cytosol)
   Genes: ECSF_3458

41. core oligosaccharide lipid A transport via ABC system (periplasm)
   H2O [cytosol] + core oligosaccharide lipid A [cytosol] + ATP [cytosol] => core oligosaccharide lipid A [periplasm] + ADP [cytosol] + H+ [cytosol] + Phosphate [cytosol]
   Genes: ECSF_0835

42. core oligosaccharide lipid A transport via ABC system (periplasm to extracellular)
   core oligosaccharide lipid A [periplasm] + H2O [cytosol] + ATP [cytosol] => ADP [cytosol] + Phosphate [cytosol] + core oligosaccharide lipid A [extracellular space] + H+ [cytosol]
   Genes: ECSF_3032 and ECSF_3033 and ECSF_3031 and ECSF_4149 and ECSF_4150

43. core oligosaccharide lipid A:hexadecanoate transferase (n-C16:0) (extracellular membrane)
   H+ + core oligosaccharide lipid A + Hexadecanoate (n-C16:0) => H2O + hepta-acylated core oligosaccharide lipid A (E. coli)  (extracellular space)
   Genes: ECSF_0562

44. O16 anitgen (x4) ligase (periplasm)
   core oligosaccharide lipid A + (O16 antigen)x4 undecaprenyl diphosphate => (O16 antigen)x4 core oligosaccharide lipid A + Undecaprenyl diphosphate + H+  (periplasm)
   Genes: ECSF_3457

45. O16 antigen (x4) core oligosaccharide lipid A transport via ABC system (periplasm to extracellular)
   H2O [cytosol] + (O16 antigen)x4 core oligosaccharide lipid A [periplasm] + ATP [cytosol] => ADP [cytosol] + (O16 antigen)x4 core oligosaccharide lipid A [extracellular space] + Phosphate [cytosol] + H+ [cytosol]
   Genes: ECSF_3032 and ECSF_3033 and ECSF_3031 and ECSF_4149 and ECSF_4150

46. lipid A transport via ABC system (periplasm)
   H2O [cytosol] + ATP [cytosol] + KDO(2)-lipid (A) [cytosol] => ADP [cytosol] + Phosphate [cytosol] + H+ [cytosol] + KDO(2)-lipid (A) [periplasm]
   Genes: ECSF_0835

47. lipid A transport via ABC system (periplasm to extracellular)
   H2O [cytosol] + KDO(2)-lipid (A) [periplasm] + ATP [cytosol] => ADP [cytosol] + KDO(2)-lipid (A) [extracellular space] + Phosphate [cytosol] + H+ [cytosol]
   Genes: ECSF_3032 and ECSF_3033 and ECSF_3031 and ECSF_4149 and ECSF_4150

48. Lipid A:hexadecanoate transferase (n-C16:0) (extracellular membrane)
   KDO(2)-lipid (A) + H+ + Hexadecanoate (n-C16:0) => H2O + hepta-acylated KDO(2)-lipid (A)  (extracellular space)
   Genes: ECSF_0562

49. phosphoethanolamine transferase (c-C16:1)
   KDO(2)-lipid (A) + phosphatidylethanolamine (dihexadec-9enoyl, n-C16:1) => 1,2-Diacyl-sn-glycerol (dihexadec-9-enoyl, n-C16:1) + phosphoethanolamine KDO(2)-lipid (A)  (periplasm)
   Genes: ECSF_3381

50. phosphoethanolamine lipid A transport via ABC system (periplasm to extracellular)
   H2O [cytosol] + phosphoethanolamine KDO(2)-lipid (A) [periplasm] + ATP [cytosol] => ADP [cytosol] + H+ [cytosol] + Phosphate [cytosol] + phosphoethanolamine KDO(2)-lipid (A) [extracellular space]
   Genes: ECSF_3032 and ECSF_3033 and ECSF_3031 and ECSF_4149 and ECSF_4150

51. phosphoethanolamine transferase (c-C16:1)
   phosphatidylethanolamine (dioctadec-11-enoyl, n-C18:1) + KDO(2)-lipid (A) => 1,2-Diacyl-sn-glycerol (dioctadec-11-enoyl, n-C18:1) + phosphoethanolamine KDO(2)-lipid (A)  (periplasm)
   Genes: ECSF_3381

52. Endotoxin Synthesis (palmitoleoyl ACP)
   KDO(2)-lipid IV(A) + cis-hexadec-9-enoyl-[acyl-carrier protein] (n-C16:1) => KDO(2)-lipid IV(A) with palmitoleoyl + acyl carrier protein  (cytosol)
   Genes: ECSF_2248

53. Endotoxin Synthesis (myristoyl transferase)
   Myristoyl-ACP (n-C14:0ACP) + KDO(2)-lipid IV(A) with palmitoleoyl => cold adapted KDO(2)-lipid (A) + acyl carrier protein  (cytosol)
   Genes: ECSF_1713

54. lipid (cold) A transport via ABC system (periplasm)
   H2O [cytosol] + cold adapted KDO(2)-lipid (A) [cytosol] + ATP [cytosol] => ADP [cytosol] + cold adapted KDO(2)-lipid (A) [periplasm] + Phosphate [cytosol] + H+ [cytosol]
   Genes: ECSF_0835

55. cold lipid A transport via ABC system (periplasm to extracellular)
   H2O [cytosol] + cold adapted KDO(2)-lipid (A) [periplasm] + ATP [cytosol] => ADP [cytosol] + cold adapted KDO(2)-lipid (A) [extracellular space] + Phosphate [cytosol] + H+ [cytosol]
   Genes: ECSF_3032 and ECSF_3033 and ECSF_3031 and ECSF_4149 and ECSF_4150

56. rhamanosyl-N-acetylglucosamyl-undecaprenyl diphosphate O-acetyltransferase (LPS O16 antigen biosynthesis)
   rhamanosyl-N-acetylglucosamyl-undecaprenyl diphosphate + Acetyl-CoA => O-acetyl-rhamanosyl-N-acetylglucosamyl-undecaprenyl diphosphate + CoA  (cytosol)
   Genes: wbbJ

57. glucosyltransferase I (LPS O16 antigen biosynthesis)
   UDPglucose + O-acetyl-rhamanosyl-N-acetylglucosamyl-undecaprenyl diphosphate => glucosyl-O-acetyl-rhamanosyl-N-acetylglucosamyl-undecaprenyl diphosphate + UDP + H+  (cytosol)
   Genes: ECSF_1921

58. galactofuranosyltransferase (LPS O16 antigen biosynthesis)
   glucosyl-O-acetyl-rhamanosyl-N-acetylglucosamyl-undecaprenyl diphosphate + UDP-D-galacto-1,4-furanose => galactofuranosyl-glucosyl-O-acetyl-rhamanosyl-N-acetylglucosamyl-undecaprenyl diphosphate + UDP + H+  (cytosol)
   Genes: ECSF_1923

59. glucosyltransferase II (LPS O16 antigen biosynthesis)
   galactofuranosyl-glucosyl-O-acetyl-rhamanosyl-N-acetylglucosamyl-undecaprenyl diphosphate + UDPglucose => UDP + O16 antigen undecaprenyl diphosphate + H+  (cytosol)

60. O16 antigen (flippase, cytoplasm to periplasm)
   O16 antigen undecaprenyl diphosphate [cytosol] => O16 antigen undecaprenyl diphosphate [periplasm]
   Genes: ECSF_1926

61. O16 antigen polymerase (periplasm)
   2 O16 antigen undecaprenyl diphosphate => Undecaprenyl diphosphate + H+ + (O16 antigen)x2 undecaprenyl diphosphate  (periplasm)
   Genes: ECSF_1924 and ECSF_1917

62. O16 antigen polymerase (periplasm)
   O16 antigen undecaprenyl diphosphate + (O16 antigen)x2 undecaprenyl diphosphate => (O16 antigen)x3 undecaprenyl diphosphate + Undecaprenyl diphosphate + H+  (periplasm)
   Genes: ECSF_1924 and ECSF_1917

63. O16 antigen polymerase (periplasm)
   (O16 antigen)x3 undecaprenyl diphosphate + O16 antigen undecaprenyl diphosphate => (O16 antigen)x4 undecaprenyl diphosphate + Undecaprenyl diphosphate + H+  (periplasm)
   Genes: ECSF_1924 and ECSF_1917

64. sedoheptulose 7-phosphate isomerase, EC 5.3.1.28
   Sedoheptulose 7-phosphate => D-Glycero-D-manno-heptose 7-phosphate  (cytosol)
   Genes: ECSF_0229

65. D-glycero-D-manno-heptose 7-phosphate kinase
   D-Glycero-D-manno-heptose 7-phosphate + ATP => ADP + D-Glycero-D-manno-heptose 1,7-bisphosphate + H+  (cytosol)
   Genes: ECSF_2896

66. D-glycero-D-manno-heptose 1,7-bisphosphate phosphatase
   H2O + D-Glycero-D-manno-heptose 1,7-bisphosphate => D-Glycero-D-manno-heptose 1-phosphate + Phosphate  (cytosol)
   Genes: ECSF_0216

67. D-glycero-D-manno-hepose 1-phosphate adenyltransferase, EC 2.7.7.70
   D-Glycero-D-manno-heptose 1-phosphate + H+ + ATP => Diphosphate + ADP-D-glycero-D-manno-heptose  (cytosol)
   Genes: ECSF_2896

68. ADP-D-glycero-D-manno-heptose epimerase, EC 5.1.3.20
   ADP-D-glycero-D-manno-heptose => ADP-L-glycero-D-manno-heptose  (cytosol)
   Genes: ECSF_3454

69. UDP-glucuronate C-4'' decarboxylase, EC 1.1.1.305
   UDP-D-glucuronate + NAD+ => UDP-4-keto-pyranose + CO2 + NADH  (cytosol)
   Genes: ECSF_2135

70. UDP-4''-ketopentose:UDP-4-amino-4-deoxy-L-arabinose aminotransferase, EC 2.6.1.87
   UDP-4-keto-pyranose + L-Glutamate <=> 2-Oxoglutarate + uridine 5''-diphospho-{beta}-4-deoxy-4-amino-L-arabinose  (cytosol)
   Genes: ECSF_2133

71. UDP-L-Ara4N formyltransferase, EC 2.1.2.13
   10-Formyltetrahydrofolate + uridine 5''-diphospho-{beta}-4-deoxy-4-amino-L-arabinose => uridine 5''-diphospho-{beta}-4-deoxy-4-formamido-L-arabinose + H+ + 5,6,7,8-Tetrahydrofolate  (cytosol)
   Genes: ECSF_2135

Subsystem: Lipopolysaccharide Biosynthesis / Recycling